Xenobiotic tolerance in an organism or community that the file does not name
Subsystem of 230 (emmaatlls/git_repository_emma), a genome-scale metabolic model of an organism or community that the file does not name. It holds 11 reactions and 5 genes.
The model file names no subsystems; reactions are grouped by the subsystem or pathway that their identifiers have in BiGG, VMH, KEGG or MetaCyc, so a group may be only a fragment of its pathway.

1. TNT nitroreductase 4 Hydroxylamino 2 6 dinitrotoluene (TNTR1)
   H+ + 2 Nicotinamide adenine dinucleotide phosphate - reduced + 2 4 6 Trinitrotoluene => 4 Hydroxylamino 2 6 dinitrotoluene + H2O + 2 Nicotinamide adenine dinucleotide phosphate  (cytosol)
   Genes: OLAFBI_00477 or OLAFBI_03219

2. 2 4 6 dinitrotoluene meisenheimer dihydrideTNT derived hydroxylamines condensation (TNTHAC1)
   4 Hydroxylamino 2 6 dinitrotoluene + 2 4 6 trinitrotoluene Meisenheimer dihydride complex => N N bis 3 5 dinitrotolyl amine + H2O + Nitrite  (cytosol)
   Genes: none (spontaneous)

3. N N bis 3 5 dinitrotolyl  amine extrusion pump (DNTAep)
   N N bis 3 5 dinitrotolyl amine [cytosol] + H+ [periplasm] => N N bis 3 5 dinitrotolyl amine [extracellular space] + H+ [cytosol]
   Genes: OLAFBI_02949 and OLAFBI_02950

4. TNT nitroreductase 4 Hydroxylamino 2 6 dinitrotoluene (TNTR1x)
   H+ + 2 Nicotinamide adenine dinucleotide - reduced + 2 4 6 Trinitrotoluene => 4 Hydroxylamino 2 6 dinitrotoluene + H2O + 2 Nicotinamide adenine dinucleotide  (cytosol)
   Genes: OLAFBI_00420 or OLAFBI_00477

5. TNT nitroreductase 2 Hydroxylamino 4 6 dinitrotoluene (TNTR2)
   H+ + 2 Nicotinamide adenine dinucleotide phosphate - reduced + 2 4 6 Trinitrotoluene => 2 Hydroxylamino 4 6 dinitrotoluene + H2O + 2 Nicotinamide adenine dinucleotide phosphate  (cytosol)
   Genes: OLAFBI_00477 or OLAFBI_03219

6. 2 4 6 dinitrotoluene meisenheimer dihydrideTNT derived hydroxylamines condensation (TNTHAC2)
   2 Hydroxylamino 4 6 dinitrotoluene + 2 4 6 trinitrotoluene Meisenheimer dihydride complex => N 2 methyl 3 5 dinitrophenyl 4 methyl 3 5 dinitroaniline + H2O + Nitrite  (cytosol)
   Genes: none (spontaneous)

7. N  2 methyl 3 5 dinitrophenyl  4 methyl 3 5 dinitroaniline extrusion pump (MDNTHAep)
   N 2 methyl 3 5 dinitrophenyl 4 methyl 3 5 dinitroaniline [cytosol] + H+ [periplasm] => N 2 methyl 3 5 dinitrophenyl 4 methyl 3 5 dinitroaniline [extracellular space] + H+ [cytosol]
   Genes: OLAFBI_02949 and OLAFBI_02950

8. TNT nitroreductase 2 Hydroxylamino 4 6 dinitrotoluene (TNTR2x)
   H+ + 2 Nicotinamide adenine dinucleotide - reduced + 2 4 6 Trinitrotoluene => 2 Hydroxylamino 4 6 dinitrotoluene + H2O + 2 Nicotinamide adenine dinucleotide  (cytosol)
   Genes: OLAFBI_00477

9. TNT nitroreductase Meisenheimer monohydride complex forming (TNTR3)
   H+ + Nicotinamide adenine dinucleotide phosphate - reduced + 2 2 4 6 Trinitrotoluene => Nicotinamide adenine dinucleotide phosphate + 2 2 4 6 Trinitrotoluene Meisenheimer monohydride complex  (cytosol)
   Genes: OLAFBI_00477

10. TNT nitroreductase Meisenheimer dihydride complex forming (TNTR4)
   H+ + Nicotinamide adenine dinucleotide phosphate - reduced + 2 2 4 6 Trinitrotoluene Meisenheimer monohydride complex => Nicotinamide adenine dinucleotide phosphate + 2 2 4 6 trinitrotoluene Meisenheimer dihydride complex  (cytosol)
   Genes: OLAFBI_00477

11. 2 4 6 trinitrotoluene extrusion pump (TNTep)
   H+ [periplasm] + 2 4 6 Trinitrotoluene [cytosol] => H+ [cytosol] + 2 4 6 Trinitrotoluene [extracellular space]
   Genes: OLAFBI_02949 and OLAFBI_02950